# Nucleotide metabolism - Pedobacter endophyticus
KEGG pathway pex01232
Organism: Pedobacter endophyticus (Prokaryotes > Bacteria > Bacteroidota > Pedobacter)
Projected from a reference pathway through KEGG orthologs, so not all of it need apply to this organism.
Class: Pathway map

[Deoxyribonucleotide biosynthesis, ADP/GDP/CDP/UDP => dATP/dGTP/dCTP/dUTP (module M00053, complete in this genome)]
1) ADP => dADP. dADP + Thioredoxin disulfide + H2O <=> Thioredoxin + ADP (R02017, EC 1.17.4.1). Catalysed by ribonucleoside-diphosphate reductase alpha chain: IZT61_07695; ribonucleoside-diphosphate reductase beta chain: IZT61_07700.
2) dADP <=> dATP. ATP + dADP <=> ADP + dATP (R01137, EC 2.7.4.6). Catalysed by nucleoside-diphosphate kinase: IZT61_17130.
3) New starting compound: GDP => dGDP. dGDP + Thioredoxin disulfide + H2O <=> GDP + Thioredoxin (R02019, EC 1.17.4.1). Catalysed by ribonucleoside-diphosphate reductase alpha chain: IZT61_07695; ribonucleoside-diphosphate reductase beta chain: IZT61_07700.
4) dGDP <=> dGTP. ATP + dGDP <=> ADP + dGTP (R01857, EC 2.7.4.6). Catalysed by nucleoside-diphosphate kinase: IZT61_17130.
5) New starting compound: CDP => dCDP. dCDP + Thioredoxin disulfide + H2O <=> Thioredoxin + CDP (R02024, EC 1.17.4.1). Catalysed by ribonucleoside-diphosphate reductase alpha chain: IZT61_07695; ribonucleoside-diphosphate reductase beta chain: IZT61_07700.
6) dCDP <=> dCTP. ATP + dCDP <=> ADP + dCTP (R02326, EC 2.7.4.6). Catalysed by nucleoside-diphosphate kinase: IZT61_17130.
7) New starting compound: UDP <=> dUDP. dUDP + Thioredoxin disulfide + H2O <=> Thioredoxin + UDP (R02018, EC 1.17.4.1). Catalysed by ribonucleoside-diphosphate reductase alpha chain: IZT61_07695; ribonucleoside-diphosphate reductase beta chain: IZT61_07700.
8) dUDP <=> dUTP. ATP + dUDP <=> ADP + dUTP (R02331, EC 2.7.4.6). Catalysed by nucleoside-diphosphate kinase: IZT61_17130.

[Guanine ribonucleotide biosynthesis, IMP => GDP,GTP (module M00050, complete in this genome)]
1) IMP => Xanthosine 5'-phosphate. IMP + NAD+ + H2O <=> Xanthosine 5'-phosphate + NADH + H+ (R01130, EC 1.1.1.205). Catalysed by IMP dehydrogenase: guaB (IZT61_00445).
2) Xanthosine 5'-phosphate => GMP. ATP + Xanthosine 5'-phosphate + Ammonia <=> AMP + Diphosphate + GMP (R01230, EC 6.3.5.2). Catalysed by GMP synthase (glutamine-hydrolysing): guaA (IZT61_19735). Alternatively: ATP + Xanthosine 5'-phosphate + L-Glutamine + H2O <=> AMP + Diphosphate + GMP + L-Glutamate (R01231, EC 6.3.5.2). Catalysed by GMP synthase (glutamine-hydrolysing): guaA.
3) GMP <=> GDP. ATP + GMP <=> ADP + GDP (R00332, EC 2.7.4.8). Catalysed by guanylate kinase: gmk (IZT61_15345).
4) GDP <=> GTP. ATP + GDP <=> ADP + GTP (R00330, EC 2.7.4.6). Catalysed by nucleoside-diphosphate kinase: IZT61_17130.

[Pyrimidine ribonucleotide biosynthesis, UMP => UDP/UTP,CDP/CTP (module M00052, complete in this genome)]
1) UMP <=> UDP. ATP + UMP <=> ADP + UDP (R00158, EC 2.7.4.22). Catalysed by uridylate kinase: IZT61_15120.
2) UDP <=> UTP. ATP + UDP <=> ADP + UTP (R00156, EC 2.7.4.6). Catalysed by nucleoside-diphosphate kinase: IZT61_17130.
3) UTP => CTP. ATP + UTP + Ammonia <=> ADP + Orthophosphate + CTP (R00571, EC 6.3.4.2). Catalysed by CTP synthase: IZT61_03380. Alternatively: ATP + UTP + L-Glutamine + H2O <=> ADP + Orthophosphate + CTP + L-Glutamate (R00573, EC 6.3.4.2). Catalysed by CTP synthase: IZT61_03380.
4) CTP <=> CDP. ATP + CDP <=> ADP + CTP (R00570, EC 2.7.4.6). Catalysed by nucleoside-diphosphate kinase: IZT61_17130.

[Adenine ribonucleotide biosynthesis, IMP => ADP,ATP (module M00049, complete in this genome)]
1) IMP => N6-(1,2-Dicarboxyethyl)-AMP. GTP + IMP + L-Aspartate <=> GDP + Orthophosphate + N6-(1,2-Dicarboxyethyl)-AMP (R01135, EC 6.3.4.4). Catalysed by adenylosuccinate synthase: IZT61_21715.
2) N6-(1,2-Dicarboxyethyl)-AMP => AMP. N6-(1,2-Dicarboxyethyl)-AMP <=> Fumarate + AMP (R01083, EC 4.3.2.2). Catalysed by adenylosuccinate lyase: purB (IZT61_03820).
3) AMP <=> ADP. ATP + AMP <=> 2 ADP (R00127, EC 2.7.4.3). Catalysed by adenylate kinase: IZT61_07920.
4) ADP <=> ATP. ATP + NDP <=> ADP + Nucleoside triphosphate (R00331, EC 2.7.4.6). Catalysed by nucleoside-diphosphate kinase: IZT61_17130.

[Guanine ribonucleotide degradation, GMP => Urate (module M00959, complete in this genome)]
1) GMP => Guanosine. GMP + H2O <=> Guanosine + Orthophosphate (R01227, EC 3.1.3.5). Catalysed by 5'-nucleotidase: IZT61_12005; 5'/3'-nucleotidase: surE (IZT61_08625), surE (IZT61_08890).
2) Guanosine <=> Guanine. Guanosine + Orthophosphate <=> Guanine + alpha-D-Ribose 1-phosphate (R02147, EC 2.4.2.1). Catalysed by purine-nucleoside phosphorylase: IZT61_18595.
3) Guanine => Xanthine. Guanine + H2O <=> Xanthine + Ammonia (R01676, EC 3.5.4.3). Catalysed by guanine deaminase: IZT61_19500.
4) Xanthine => Urate. Xanthine + NAD+ + H2O <=> Urate + NADH + H+ (R02103, EC 1.17.1.4). Catalysed by xanthine dehydrogenase YagR molybdenum-binding subunit: IZT61_01745, IZT61_02485, IZT61_21320; xanthine dehydrogenase YagS FAD-binding subunit: IZT61_01750, IZT61_02490, IZT61_21325; xanthine dehydrogenase YagT iron-sulfur-binding subunit: IZT61_01755, IZT61_02495, IZT61_21330.

[Pyrimidine deoxyribonucleotide biosynthesis, UDP => dTTP (module M00938, partly present)]
1) UDP <=> dUDP. Reaction R02018 (IZT61_07695, IZT61_07700), as in step 7 of module M00053.
2) dUDP <=> dUTP. Reaction R02331 (IZT61_17130), as in step 8 of module M00053.
3) dUTP => dUMP. dUTP + H2O <=> dUMP + Diphosphate (R02100, EC 3.6.1.23). Catalysed by dUTP diphosphatase: dut (IZT61_14995).
4) dUMP => dTMP. dUMP + 5,10-Methylenetetrahydrofolate <=> Dihydrofolate + dTMP (R02101, EC 2.1.1.45). Catalysed by thymidylate synthase: IZT61_20470.
5) dTMP => dTDP. Reaction R02094. No gene is listed for this step.
6) dTDP <=> dTTP. ATP + dTDP <=> ADP + dTTP (R02093, EC 2.7.4.6). Catalysed by nucleoside-diphosphate kinase: IZT61_17130.

[Adenine ribonucleotide degradation, AMP => Urate (module M00958, partly present)]
1) AMP => IMP. Reaction R00181. No gene is listed for this step.
2) IMP => Inosine. IMP + H2O <=> Inosine + Orthophosphate (R01126, EC 3.1.3.5). Catalysed by 5'-nucleotidase: IZT61_12005; 5'/3'-nucleotidase: surE.
3) From the substrate of step 1: AMP => Adenosine. AMP + H2O <=> Adenosine + Orthophosphate (R00183, EC 3.1.3.5). Catalysed by 5'-nucleotidase: IZT61_12005; 5'/3'-nucleotidase: surE.
4) Adenosine => Inosine. Reaction R01560. No gene is listed for this step.
5) Inosine <=> Hypoxanthine. Inosine + Orthophosphate <=> Hypoxanthine + alpha-D-Ribose 1-phosphate (R01863, EC 2.4.2.1). Catalysed by purine-nucleoside phosphorylase: IZT61_18595.
6) Hypoxanthine => Xanthine. Hypoxanthine + NAD+ + H2O <=> Xanthine + NADH + H+ (R01768, EC 1.17.1.4). Catalysed by xanthine dehydrogenase YagR molybdenum-binding subunit: IZT61_01745, IZT61_02485, IZT61_21320; xanthine dehydrogenase YagS FAD-binding subunit: IZT61_01750, IZT61_02490, IZT61_21325; xanthine dehydrogenase YagT iron-sulfur-binding subunit: IZT61_01755, IZT61_02495, IZT61_21330.
7) Xanthine => Urate. Reaction R02103 (IZT61_01745, IZT61_02485, IZT61_21320, IZT61_01750, IZT61_02490, IZT61_21325, IZT61_01755, IZT61_02495, IZT61_21330), as in step 4 of module M00959.

[Further reactions]
- AMP => Adenine. AMP + H2O <=> Adenine + D-Ribose 5-phosphate (R00182, EC 3.2.2.4). Catalysed by AMP nucleosidase: IZT61_21150.
- Adenine => Hypoxanthine. Adenine + H2O <=> Hypoxanthine + Ammonia (R01244, EC 3.5.4.2). Catalysed by adenine deaminase: ade (IZT61_11270).
- Hypoxanthine => IMP. IMP + Diphosphate <=> Hypoxanthine + 5-Phospho-alpha-D-ribose 1-diphosphate (R01132, EC 2.4.2.8). Catalysed by hypoxanthine phosphoribosyltransferase: hpt (IZT61_13475).
- dGTP => Deoxyguanosine. dGTP + H2O <=> Deoxyguanosine + Triphosphate (R01856, EC 3.1.5.1). Catalysed by dGTPase: dgt (IZT61_09325).
- dGMP => Deoxyguanosine. dGMP + H2O <=> Deoxyguanosine + Orthophosphate (R01968, EC 3.1.3.5). Catalysed by 5'-nucleotidase: IZT61_12005; 5'/3'-nucleotidase: surE.
- Deoxyguanosine <=> Guanine. Deoxyguanosine + Orthophosphate <=> Guanine + 2-Deoxy-D-ribose 1-phosphate (R01969, EC 2.4.2.1). Catalysed by purine-nucleoside phosphorylase: IZT61_18595.
- Guanine => GMP. GMP + Diphosphate <=> Guanine + 5-Phospho-alpha-D-ribose 1-diphosphate (R01229, EC 2.4.2.8). Catalysed by hypoxanthine phosphoribosyltransferase: hpt.
- dGMP <=> dGDP. ATP + dGMP <=> ADP + dGDP (R02090, EC 2.7.4.8). Catalysed by guanylate kinase: gmk.
- Uracil => UMP. UMP + Diphosphate <=> Uracil + 5-Phospho-alpha-D-ribose 1-diphosphate (R00966, EC 2.4.2.9). Catalysed by uracil phosphoribosyltransferase: upp (IZT61_13750); pyrimidine operon attenuation protein / uracil phosphoribosyltransferase: IZT61_17350, pyrR (IZT61_20150).
- UMP => Uridine. UMP + H2O <=> Uridine + Orthophosphate (R00963, EC 3.1.3.5, 3.1.3.-). Catalysed by 5'-nucleotidase: IZT61_12005; 5'/3'-nucleotidase: surE; pyrimidine 5'-nucleotidase: IZT61_15375.
- Uridine => UMP. ATP + Uridine <=> ADP + UMP (R00964, EC 2.7.1.48). Catalysed by uridine kinase: IZT61_02460.
- Uridine => UMP. GTP + Uridine <=> GDP + UMP (R00968, EC 2.7.1.48). Catalysed by uridine kinase: IZT61_02460.
- Uridine <=> Uracil. Uridine + Orthophosphate <=> Uracil + alpha-D-Ribose 1-phosphate (R01876, EC 2.4.2.3). Catalysed by uridine phosphorylase: IZT61_03125.
- CMP => Cytidine. CMP + H2O <=> Cytidine + Orthophosphate (R00511, EC 3.1.3.5, 3.1.3.-). Catalysed by 5'-nucleotidase: IZT61_12005; 5'/3'-nucleotidase: surE; pyrimidine 5'-nucleotidase: IZT61_15375.
- Cytidine => CMP. ATP + Cytidine <=> ADP + CMP (R00513, EC 2.7.1.48). Catalysed by uridine kinase: IZT61_02460.
- CMP <=> CDP. ATP + CMP <=> ADP + CDP (R00512, EC 2.7.4.25). Catalysed by CMP/dCMP kinase: IZT61_21640.
- Cytidine => CMP. GTP + Cytidine <=> GDP + CMP (R00517, EC 2.7.1.48). Catalysed by uridine kinase: IZT61_02460.
- Cytidine => Uridine. Cytidine + H2O <=> Uridine + Ammonia (R01878, EC 3.5.4.5). Catalysed by cytidine deaminase: IZT61_08645.
- dCMP => dUMP. dCMP + H2O <=> dUMP + Ammonia (R01663, EC 3.5.4.12). Catalysed by dCMP deaminase: IZT61_19725.
- dUMP => Deoxyuridine. dUMP + H2O <=> Deoxyuridine + Orthophosphate (R02102, EC 3.1.3.5, 3.1.3.-). Catalysed by 5'-nucleotidase: IZT61_12005; 5'/3'-nucleotidase: surE; pyrimidine 5'-nucleotidase: IZT61_15375.
- Deoxyuridine => dUMP. ATP + Deoxyuridine <=> ADP + dUMP (R02099, EC 2.7.1.21). Catalysed by thymidine kinase: IZT61_19125.
- dCMP => Deoxycytidine. dCMP + H2O <=> Deoxycytidine + Orthophosphate (R01664, EC 3.1.3.5, 3.1.3.-). Catalysed by 5'-nucleotidase: IZT61_12005; 5'/3'-nucleotidase: surE; pyrimidine 5'-nucleotidase: IZT61_15375.
- Deoxycytidine => dCMP. ATP + Deoxycytidine <=> ADP + dCMP (R01666, EC 2.7.1.74). Catalysed by deoxyadenosine/deoxycytidine kinase: IZT61_03350.
- dCMP <=> dCDP. ATP + dCMP <=> ADP + dCDP (R01665, EC 2.7.4.25). Catalysed by CMP/dCMP kinase: IZT61_21640.
- Deoxycytidine => Deoxyuridine. Deoxycytidine + H2O <=> Deoxyuridine + Ammonia (R02485, EC 3.5.4.5). Catalysed by cytidine deaminase: IZT61_08645.
- dCTP => dUTP. dCTP + H2O <=> dUTP + Ammonia (R02325, EC 3.5.4.13). Catalysed by dCTP deaminase: IZT61_14505.
- dTMP => Thymidine. dTMP + H2O <=> Thymidine + Orthophosphate (R01569, EC 3.1.3.5, 3.1.3.-). Catalysed by 5'-nucleotidase: IZT61_12005; 5'/3'-nucleotidase: surE; pyrimidine 5'-nucleotidase: IZT61_15375.
- Thymidine => dTMP. ATP + Thymidine <=> ADP + dTMP (R01567, EC 2.7.1.21). Catalysed by thymidine kinase: IZT61_19125.
- dTTP => dTMP. dTTP + H2O <=> dTMP + Diphosphate (R11323, EC 3.6.1.-). Catalysed by nucleoside triphosphate pyrophosphatase: maf (IZT61_21535).
- Adenosine <=> Adenine. Adenosine + Orthophosphate <=> Adenine + alpha-D-Ribose 1-phosphate (R01561, EC 2.4.2.1). Catalysed by purine-nucleoside phosphorylase: IZT61_18595.
- Xanthine => Xanthosine 5'-phosphate. Xanthosine 5'-phosphate + Diphosphate <=> Xanthine + 5-Phospho-alpha-D-ribose 1-diphosphate (R02142, EC 2.4.2.8). Catalysed by hypoxanthine phosphoribosyltransferase: hpt.
- Xanthosine 5'-phosphate => Xanthosine. Xanthosine 5'-phosphate + H2O <=> Xanthosine + Orthophosphate (R02719, EC 3.1.3.5). Catalysed by 5'-nucleotidase: IZT61_12005; 5'/3'-nucleotidase: surE.
- Xanthosine <=> Xanthine. Xanthosine + Orthophosphate <=> Xanthine + alpha-D-Ribose 1-phosphate (R02297, EC 2.4.2.1). Catalysed by purine-nucleoside phosphorylase: IZT61_18595.
- UTP => UMP. UTP + H2O <=> UMP + Diphosphate (R00662, EC 3.6.1.-). Catalysed by nucleoside triphosphate pyrophosphatase: maf.
- CTP => CMP. CTP + H2O <=> CMP + Diphosphate (R00515, EC 3.6.1.-). Catalysed by nucleoside triphosphate pyrophosphatase: maf.
- XTP => Xanthosine 5'-phosphate. XTP + H2O <=> Xanthosine 5'-phosphate + Diphosphate (R02720, EC 3.6.1.66). Catalysed by XTP/dITP diphosphohydrolase: IZT61_09780.
- dIDP <=> dITP. ATP + dIDP <=> ADP + dITP (R03530, EC 2.7.4.6). Catalysed by nucleoside-diphosphate kinase: IZT61_17130.
- dITP => 2'-Deoxyinosine 5'-phosphate. dITP + H2O <=> 2'-Deoxyinosine 5'-phosphate + Diphosphate (R03531, EC 3.6.1.66). Catalysed by XTP/dITP diphosphohydrolase: IZT61_09780.
- 2'-Deoxyinosine 5'-phosphate => Deoxyinosine. 2'-Deoxyinosine 5'-phosphate + H2O <=> Deoxyinosine + Orthophosphate (R12958, EC 3.1.3.5). Catalysed by 5'-nucleotidase: IZT61_12005; 5'/3'-nucleotidase: surE.
- Deoxyinosine <=> Hypoxanthine. Deoxyinosine + Orthophosphate <=> Hypoxanthine + 2-Deoxy-D-ribose 1-phosphate (R02748, EC 2.4.2.1). Catalysed by purine-nucleoside phosphorylase: IZT61_18595.
- IDP <=> ITP. ATP + IDP <=> ADP + ITP (R00722, EC 2.7.4.6). Catalysed by nucleoside-diphosphate kinase: IZT61_17130.
- dAMP <=> dADP. ATP + dAMP <=> ADP + dADP (R01547, EC 2.7.4.3). Catalysed by adenylate kinase: IZT61_07920.
- dAMP => Deoxyadenosine. dAMP + H2O <=> Deoxyadenosine + Orthophosphate (R02088, EC 3.1.3.5). Catalysed by 5'-nucleotidase: IZT61_12005; 5'/3'-nucleotidase: surE.
- Deoxyadenosine => dAMP. ATP + Deoxyadenosine <=> ADP + dAMP (R02089, EC 2.7.1.76). Catalysed by deoxyadenosine/deoxycytidine kinase: IZT61_03350.
- Deoxyadenosine <=> Adenine. Deoxyadenosine + Orthophosphate <=> Adenine + 2-Deoxy-D-ribose 1-phosphate (R02557, EC 2.4.2.1). Catalysed by purine-nucleoside phosphorylase: IZT61_18595.

[Modules complete in this genome]
- Adenine ribonucleotide biosynthesis, IMP => ADP,ATP (M00049)
- Guanine ribonucleotide biosynthesis, IMP => GDP,GTP (M00050)
- Pyrimidine ribonucleotide biosynthesis, UMP => UDP/UTP,CDP/CTP (M00052)
- Deoxyribonucleotide biosynthesis, ADP/GDP/CDP/UDP => dATP/dGTP/dCTP/dUTP (M00053)
- Guanine ribonucleotide degradation, GMP => Urate (M00959)
